Reactions with no subsystem in an organism or community that the file does not name (part 9 of 13)
Subsystem of pairedModel_I3M17_Kbase.sbml_6B07_Kbase (ashi198/FBA_analysis), a genome-scale metabolic model of an organism or community that the file does not name. It holds 1888 reactions.

1157. gamma glutamyltranspeptidase family protein (6B07_Kbase.sbml_R_rxn02792_c0)
   H plus + L Glutamate + L 3 Cyanoalanine => CO2 + H2O + gamma Glutamyl 3 aminopropiononitrile  (cytosol_0)
   Note: PROTEIN_ASSOCIATION:6B07.fsa_assembly.RAST.CDS.1119

1158. L Glutamate NADP plus oxidoreductase deaminating (6B07_Kbase.sbml_R_rxn00184_c0)
   NADP + H2O + L Glutamate <=> H plus + NADPH + 2 Oxoglutarate + NH3  (cytosol_0)
   Note: PROTEIN_ASSOCIATION:((6B07.fsa_assembly.RAST.CDS.3226 or 6B07.fsa_assembly.RAST.CDS.1713) or 6B07.fsa_assembly.RAST.CDS.1 or (6B07.fsa_assembly.RAST.CDS.3610 or 6B07.fsa_assembly.RAST.CDS.2511 or 6B07.fsa_assembly.RAST.CDS.859 or 6B07.fsa_assembly.RAST.CDS.1431 or 6B07.fsa_assembly.RAST.CDS.3768 or 6B07.fsa_assembly.RAST.CDS.2))

1159. L glutamate ferredoxin oxidoreductase transaminating (6B07_Kbase.sbml_R_rxn12822_c0)
   2 L Glutamate + 2 Oxidizedferredoxin <=> 2 H plus + 2 Oxoglutarate + L Glutamine + 2 Reducedferredoxin  (cytosol_0)
   Note: PROTEIN_ASSOCIATION:6B07.fsa_assembly.RAST.CDS.567

1160. L Aspartate 2 oxoglutarate aminotransferase (6B07_Kbase.sbml_R_rxn00260_c0)
   2 Oxoglutarate + L Aspartate <=> Oxaloacetate + L Glutamate  (cytosol_0)
   Note: PROTEIN_ASSOCIATION:((6B07.fsa_assembly.RAST.CDS.84 or 6B07.fsa_assembly.RAST.CDS.2871 or 6B07.fsa_assembly.RAST.CDS.158 or 6B07.fsa_assembly.RAST.CDS.3579) or 6B07.fsa_assembly.RAST.CDS.84)

1161. glutathione gamma glutamylaminopeptidase (6B07_Kbase.sbml_R_rxn00350_c0)
   H2O + GSH <=> L Glutamate + Cys Gly  (cytosol_0)
   Note: PROTEIN_ASSOCIATION:6B07.fsa_assembly.RAST.CDS.1119

1162. chorismate L glutamine aminotransferase (6B07_Kbase.sbml_R_rxn01257_c0)
   L Glutamine + Chorismate <=> L Glutamate + ADC  (cytosol_0)
   Note: PROTEIN_ASSOCIATION:(6B07.fsa_assembly.RAST.CDS.3758 or 6B07.fsa_assembly.RAST.CDS.51)

1163. L Valine 2 oxoglutarate aminotransferase (6B07_Kbase.sbml_R_rxn00903_c0)
   2 Oxoglutarate + L Valine <=> L Glutamate + 3 Methyl 2 oxobutanoate  (cytosol_0)
   Note: PROTEIN_ASSOCIATION:6B07.fsa_assembly.RAST.CDS.1900

1164. L Leucine 2 oxoglutarate aminotransferase (6B07_Kbase.sbml_R_rxn00806_c0)
   2 Oxoglutarate + L Leucine <=> L Glutamate + 4MOP  (cytosol_0)
   Note: PROTEIN_ASSOCIATION:6B07.fsa_assembly.RAST.CDS.1900

1165. L Glutamate NADP plus oxidoreductase transaminating (6B07_Kbase.sbml_R_rxn00085_c0)
   NADP + 2 L Glutamate <=> H plus + NADPH + 2 Oxoglutarate + L Glutamine  (cytosol_0)
   Note: PROTEIN_ASSOCIATION:(6B07.fsa_assembly.RAST.CDS.1 and (6B07.fsa_assembly.RAST.CDS.1431 or 6B07.fsa_assembly.RAST.CDS.3768 or 6B07.fsa_assembly.RAST.CDS.3610 or 6B07.fsa_assembly.RAST.CDS.2511 or 6B07.fsa_assembly.RAST.CDS.859 or 6B07.fsa_assembly.RAST.CDS.2))

1166. 2 succinyl 5 enolpyruvyl 6 hydroxy 3 cyclohexene 1 carboxylate synthase (6B07_Kbase.sbml_R_rxn11702_c0)
   H plus + 2 Oxoglutarate + Isochorismate => CO2 + 2 Succinyl 5 enolpyruvyl 6 hydroxy 3 cyclohexene 1 carboxylate  (cytosol_0)
   Note: PROTEIN_ASSOCIATION:6B07.fsa_assembly.RAST.CDS.396

1167. 2 succinyl 6 hydroxy 2 4 cyclohexadiene 1 carboxylate synthase (6B07_Kbase.sbml_R_rxn11703_c0)
   2 Succinyl 5 enolpyruvyl 6 hydroxy 3 cyclohexene 1 carboxylate => Pyruvate + SHCHC  (cytosol_0)
   Note: PROTEIN_ASSOCIATION:Unknown

1168. GTP pyruvate 2 O phosphotransferase (6B07_Kbase.sbml_R_rxn00304_c0)
   GTP + Pyruvate => H plus + Phosphoenolpyruvate + GDP  (cytosol_0)
   Note: PROTEIN_ASSOCIATION:(6B07.fsa_assembly.RAST.CDS.2504 or 6B07.fsa_assembly.RAST.CDS.3156)

1169. dUTP cytidine 5 phosphotransferase (6B07_Kbase.sbml_R_rxn01706_c0)
   Cytidine + dUTP <=> H plus + CMP + dUDP  (cytosol_0)
   Note: PROTEIN_ASSOCIATION:6B07.fsa_assembly.RAST.CDS.252

1170. Phosphatidylserine decarboxylase n C12 0 (6B07_Kbase.sbml_R_rxn09197_c0)
   2 H plus + phosphatidylserine didodecanoyl => CO2 + phosphatidylethanolamine didodecanoyl  (cytosol_0)
   Note: PROTEIN_ASSOCIATION:6B07.fsa_assembly.RAST.CDS.3728

1171. 5 10 Methenyltetrahydrofolate 5 hydrolase decyclizing (6B07_Kbase.sbml_R_rxn01211_c0)
   H2O + 5 10 Methenyltetrahydrofolate <=> H plus + 10 Formyltetrahydrofolate  (cytosol_0)
   Note: PROTEIN_ASSOCIATION:6B07.fsa_assembly.RAST.CDS.2204

1172. Butyryl acyl carrier protein malonyl CoA C acyltransferasedecarboxylating oxoacyl and enoyl reducing (6B07_Kbase.sbml_R_rxn05322_c0)
   2 H plus + NADH + But 2 enoyl acyl carrier protein => NAD + Butyryl ACP  (cytosol_0)
   Note: PROTEIN_ASSOCIATION:6B07.fsa_assembly.RAST.CDS.1179

1173. anteisopentadecanoyl phosphatidylserine decarboxylase (6B07_Kbase.sbml_R_rxn10236_c0)
   2 H plus + Dianteisopentadecanoylphosphatidylserine => CO2 + Dianteisopentadecanoylphosphatidylethanolamine  (cytosol_0)
   Note: PROTEIN_ASSOCIATION:6B07.fsa_assembly.RAST.CDS.3728

1174. Decanoyl CoA acceptor 2 3 oxidoreductase (6B07_Kbase.sbml_R_rxn03253_c0)
   H plus + FAD + Decanoyl CoA <=> FADH2 + 2E Decenoyl CoA  (cytosol_0)
   Note: PROTEIN_ASSOCIATION:(6B07.fsa_assembly.RAST.CDS.3 or 6B07.fsa_assembly.RAST.CDS.3769)

1175. S Hydroxydecanoyl CoA hydro lyase (6B07_Kbase.sbml_R_rxn03245_c0)
   S Hydroxydecanoyl CoA <=> H2O + 2E Decenoyl CoA  (cytosol_0)
   Note: PROTEIN_ASSOCIATION:(6B07.fsa_assembly.RAST.CDS.972 or 6B07.fsa_assembly.RAST.CDS.2794)

1176. ATP dGMP phosphotransferase (6B07_Kbase.sbml_R_rxn01509_c0)
   H plus + ATP + dGMP <=> ADP + dGDP  (cytosol_0)
   Note: PROTEIN_ASSOCIATION:6B07.fsa_assembly.RAST.CDS.2761

1177. ATP dGDP phosphotransferase (6B07_Kbase.sbml_R_rxn01353_c0)
   ATP + dGDP <=> ADP + dGTP  (cytosol_0)
   Note: PROTEIN_ASSOCIATION:6B07.fsa_assembly.RAST.CDS.233

1178. dGTP uridine 5 phosphotransferase (6B07_Kbase.sbml_R_rxn01370_c0)
   Uridine + dGTP <=> H plus + UMP + dGDP  (cytosol_0)
   Note: PROTEIN_ASSOCIATION:6B07.fsa_assembly.RAST.CDS.252

1179. dTDP 6 deoxy L mannose NADP plus 4 oxidoreductase (6B07_Kbase.sbml_R_rxn03269_c0)
   NADP + GDP L rhamnose <=> H plus + NADPH + GDP 4 oxo L rhamnose  (cytosol_0)
   Note: PROTEIN_ASSOCIATION:6B07.fsa_assembly.RAST.CDS.2946

1180. Phosphatidylserine decarboxylase n C16 1 (6B07_Kbase.sbml_R_rxn09201_c0)
   2 H plus + phosphatidylserine dihexadec 9 enoyl => CO2 + phosphatidylethanolamine dihexadec 9enoyl  (cytosol_0)
   Note: PROTEIN_ASSOCIATION:6B07.fsa_assembly.RAST.CDS.3728

1181. L Kynurenine hydrolase (6B07_Kbase.sbml_R_rxn00728_c0)
   H2O + L Kynurenine <=> H plus + L Alanine + Anthranilate  (cytosol_0)
   Note: PROTEIN_ASSOCIATION:6B07.fsa_assembly.RAST.CDS.3691

1182. methionyl aminopeptidase (6B07_Kbase.sbml_R_rxn12644_c0)
   H2O + ala L Thr L <=> L Alanine + L Threonine  (cytosol_0)
   Note: PROTEIN_ASSOCIATION:((6B07.fsa_assembly.RAST.CDS.475 or 6B07.fsa_assembly.RAST.CDS.3671) or 6B07.fsa_assembly.RAST.CDS.254 or 6B07.fsa_assembly.RAST.CDS.1857)

1183. RXN0 6976c (6B07_Kbase.sbml_R_rxn12639_c0)
   H2O + Ala Gln <=> L Alanine + L Glutamine  (cytosol_0)
   Note: PROTEIN_ASSOCIATION:((6B07.fsa_assembly.RAST.CDS.3671 or 6B07.fsa_assembly.RAST.CDS.475) or 6B07.fsa_assembly.RAST.CDS.254 or 6B07.fsa_assembly.RAST.CDS.1857)

1184. UDP N acetylmuramate L alanine ligase ADP forming (6B07_Kbase.sbml_R_rxn02286_c0)
   ATP + L Alanine + UDP MurNAc => H plus + ADP + Phosphate + UDP N acetylmuramoyl L alanine  (cytosol_0)
   Note: PROTEIN_ASSOCIATION:6B07.fsa_assembly.RAST.CDS.133

1185. aldehyde dehydrogenase glyoxylate NAD (6B07_Kbase.sbml_R_rxn05734_c0)
   NAD + H2O + Glyoxalate <=> 2 H plus + NADH + Oxalate  (cytosol_0)
   Note: PROTEIN_ASSOCIATION:6B07.fsa_assembly.RAST.CDS.2057

1186. 3R 3 Hydroxydecanoyl acyl carrier protein NADP plus oxidoreductase (6B07_Kbase.sbml_R_rxn05338_c0)
   NADP + R 3 Hydroxydecanoyl acyl carrier protein <=> H plus + NADPH + 3 oxodecanoyl acp  (cytosol_0)
   Note: PROTEIN_ASSOCIATION:6B07.fsa_assembly.RAST.CDS.791

1187. Glutaryl CoA acceptor 2 3 oxidoreductase decarboxylating (6B07_Kbase.sbml_R_rxn01802_c0)
   H plus + FAD + Glutaryl CoA => FADH2 + CO2 + Crotonyl CoA  (cytosol_0)
   Note: PROTEIN_ASSOCIATION:(6B07.fsa_assembly.RAST.CDS.2518 or 6B07.fsa_assembly.RAST.CDS.3769)

1188. 3 Isopropylmalate NAD plus oxidoreductase (6B07_Kbase.sbml_R_rxn03062_c0)
   NAD + 3 Isopropylmalate <=> H plus + NADH + 2 isopropyl 3 oxosuccinate  (cytosol_0)
   Note: PROTEIN_ASSOCIATION:(6B07.fsa_assembly.RAST.CDS.548 or 6B07.fsa_assembly.RAST.CDS.1141)

1189. Nicotinate nucleotide pyrophosphate phosphoribosyltransferase carboxylating (6B07_Kbase.sbml_R_rxn02402_c0)
   H plus + PRPP + Quinolinate => PPi + CO2 + Nicotinate ribonucleotide  (cytosol_0)
   Note: PROTEIN_ASSOCIATION:6B07.fsa_assembly.RAST.CDS.1241

1190. Nicotinate D ribonucleotide phosphohydrolase (6B07_Kbase.sbml_R_rxn02400_c0)
   H2O + Nicotinate ribonucleotide => Phosphate + Nicotinate D ribonucleoside  (cytosol_0)
   Note: PROTEIN_ASSOCIATION:((6B07.fsa_assembly.RAST.CDS.1188 or 6B07.fsa_assembly.RAST.CDS.1187) or 6B07.fsa_assembly.RAST.CDS.3489 or 6B07.fsa_assembly.RAST.CDS.3910)

1191. Nicotinate D ribonucleoside orthophosphate ribosyltransferase (6B07_Kbase.sbml_R_rxn01647_c0)
   Phosphate + Nicotinate D ribonucleoside <=> H plus + Ribose 1 phosphate + Niacin  (cytosol_0)
   Note: PROTEIN_ASSOCIATION:(6B07.fsa_assembly.RAST.CDS.3470 or 6B07.fsa_assembly.RAST.CDS.1098)

1192. sn Glycerol 3 phosphate NAD plus 2 oxidoreductase (6B07_Kbase.sbml_R_rxn00611_c0)
   NAD + Glycerol 3 phosphate <=> H plus + NADH + Glycerone phosphate  (cytosol_0)
   Note: PROTEIN_ASSOCIATION:6B07.fsa_assembly.RAST.CDS.3206

1193. L Proline NADP plus 5 oxidoreductase (6B07_Kbase.sbml_R_rxn00931_c0)
   NADP + L Proline <=> 2 H plus + NADPH + 1 Pyrroline 5 carboxylate  (cytosol_0)
   Note: PROTEIN_ASSOCIATION:(6B07.fsa_assembly.RAST.CDS.3445 or 6B07.fsa_assembly.RAST.CDS.3558)

1194. 5 6 7 8 tetrahydrobiopterin NAD plus oxidoreductase (6B07_Kbase.sbml_R_rxn01313_c0)
   H plus + NADH + Dihydrobiopterin <=> NAD + Tetrahydrobiopterin  (cytosol_0)
   Note: PROTEIN_ASSOCIATION:(6B07.fsa_assembly.RAST.CDS.3830 or 6B07.fsa_assembly.RAST.CDS.967 or 6B07.fsa_assembly.RAST.CDS.987 or 6B07.fsa_assembly.RAST.CDS.3761)

1195. L Phenylalanine tetrahydrobiopterin oxygen oxidoreductase 4 hydroxylating (6B07_Kbase.sbml_R_rxn01315_c0)
   L Phenylalanine + O2 + Tetrahydrobiopterin => H2O + L Tyrosine + Dihydrobiopterin  (cytosol_0)
   Note: PROTEIN_ASSOCIATION:6B07.fsa_assembly.RAST.CDS.3638

1196. Gly Try aminopeptidase (6B07_Kbase.sbml_R_rxn12847_c0)
   H2O + Gly Tyr <=> Glycine + L Tyrosine  (cytosol_0)
   Note: PROTEIN_ASSOCIATION:((6B07.fsa_assembly.RAST.CDS.475 or 6B07.fsa_assembly.RAST.CDS.3671) or 6B07.fsa_assembly.RAST.CDS.254 or 6B07.fsa_assembly.RAST.CDS.1857)

1197. RXN0 6983c (6B07_Kbase.sbml_R_rxn12646_c0)
   H2O + Gly Gln <=> Glycine + L Glutamine  (cytosol_0)
   Note: PROTEIN_ASSOCIATION:((6B07.fsa_assembly.RAST.CDS.3671 or 6B07.fsa_assembly.RAST.CDS.475) or 6B07.fsa_assembly.RAST.CDS.254 or 6B07.fsa_assembly.RAST.CDS.1857)

1198. Gly Cys aminopeptidase (6B07_Kbase.sbml_R_rxn12844_c0)
   H2O + Gly Cys <=> Glycine + L Cysteine  (cytosol_0)
   Note: PROTEIN_ASSOCIATION:((6B07.fsa_assembly.RAST.CDS.475 or 6B07.fsa_assembly.RAST.CDS.3671) or 6B07.fsa_assembly.RAST.CDS.254 or 6B07.fsa_assembly.RAST.CDS.1857)

1199. Gly Leu aminopeptidase (6B07_Kbase.sbml_R_rxn12845_c0)
   H2O + Gly Leu <=> Glycine + L Leucine  (cytosol_0)
   Note: PROTEIN_ASSOCIATION:((6B07.fsa_assembly.RAST.CDS.3671 or 6B07.fsa_assembly.RAST.CDS.475) or 6B07.fsa_assembly.RAST.CDS.254 or 6B07.fsa_assembly.RAST.CDS.1857)

1200. L cysteinylglycine dipeptidase (6B07_Kbase.sbml_R_rxn00650_c0)
   H2O + Cys Gly <=> Glycine + L Cysteine  (cytosol_0)
   Note: PROTEIN_ASSOCIATION:((6B07.fsa_assembly.RAST.CDS.3671 or 6B07.fsa_assembly.RAST.CDS.475) or 6B07.fsa_assembly.RAST.CDS.254 or 6B07.fsa_assembly.RAST.CDS.1857)

1201. 5 Phospho D ribosylamine glycine ligase ADP forming (6B07_Kbase.sbml_R_rxn02895_c0)
   ATP + Glycine + 5 Phosphoribosylamine => H plus + ADP + Phosphate + GAR  (cytosol_0)
   Note: PROTEIN_ASSOCIATION:6B07.fsa_assembly.RAST.CDS.2937

1202. R04326 (6B07_Kbase.sbml_R_rxn03005_c0)
   2 H plus + Tetrahydrofolate + N Formyl GAR <=> H2O + 5 10 Methenyltetrahydrofolate + GAR  (cytosol_0)
   Note: PROTEIN_ASSOCIATION:(6B07.fsa_assembly.RAST.CDS.3151 or 6B07.fsa_assembly.RAST.CDS.297)

1203. 5 10 methylenetetrahydrofolate NADP plus oxidoreductase (6B07_Kbase.sbml_R_rxn00907_c0)
   NADP + 5 10 Methylenetetrahydrofolate <=> NADPH + 5 10 Methenyltetrahydrofolate  (cytosol_0)
   Note: PROTEIN_ASSOCIATION:6B07.fsa_assembly.RAST.CDS.2204

1204. S Aminomethyldihydrolipoylprotein 6S tetrahydrofolate aminomethyltransferase ammonia forming (6B07_Kbase.sbml_R_rxn01652_c0)
   H2O + 5 10 Methenyltetrahydrofolate <=> H plus + 5 Formyltetrahydrofolate  (cytosol_0)
   Note: PROTEIN_ASSOCIATION:6B07.fsa_assembly.RAST.CDS.1158

1205. isopentadecanoyl phosphatidylserine decarboxylase (6B07_Kbase.sbml_R_rxn10235_c0)
   2 H plus + Diisopentadecanoylphosphatidylserine => CO2 + Diisopentadecanoylphosphatidylethanolamine  (cytosol_0)
   Note: PROTEIN_ASSOCIATION:6B07.fsa_assembly.RAST.CDS.3728

1206. S hydroxydecanoyl CoA NAD plus oxidoreductase (6B07_Kbase.sbml_R_rxn03244_c0)
   NAD + S Hydroxydecanoyl CoA <=> H plus + NADH + 3 Oxodecanoyl CoA  (cytosol_0)
   Note: PROTEIN_ASSOCIATION:6B07.fsa_assembly.RAST.CDS.1312

1207. D Altronate NAD plus 3 oxidoreductase (6B07_Kbase.sbml_R_rxn01857_c0)
   NAD + D Altronate <=> H plus + NADH + D Tagaturonate  (cytosol_0)
   Note: PROTEIN_ASSOCIATION:(6B07.fsa_assembly.RAST.CDS.1607 or 6B07.fsa_assembly.RAST.CDS.1607)

1208. meso 2 6 diaminoheptanedioate carboxy lyase L lysine forming (6B07_Kbase.sbml_R_rxn00313_c0)
   H plus + meso 2 6 Diaminopimelate => CO2 + L Lysine  (cytosol_0)
   Note: PROTEIN_ASSOCIATION:(6B07.fsa_assembly.RAST.CDS.1538 or 6B07.fsa_assembly.RAST.CDS.1855)

1209. L lysine 8 amino 7 oxononanoate aminotransferase (6B07_Kbase.sbml_R_rxn40439_c0)
   L Lysine + 8 Amino 7 oxononanoate <=> 7 8 Diaminononanoate + Allysine  (cytosol_0)
   Note: PROTEIN_ASSOCIATION:6B07.fsa_assembly.RAST.CDS.3283

1210. S Adenosyl L methionine 8 amino 7 oxononanoate aminotransferase (6B07_Kbase.sbml_R_rxn02312_c0)
   S Adenosyl L methionine + 8 Amino 7 oxononanoate <=> 7 8 Diaminononanoate + S Adenosyl 4 methylthio 2 oxobutanoate  (cytosol_0)
   Note: PROTEIN_ASSOCIATION:6B07.fsa_assembly.RAST.CDS.3283

1211. 7 8 Diaminononanoate carbon dioxide cyclo ligase (6B07_Kbase.sbml_R_rxn02277_c0)
   ATP + CO2 + 7 8 Diaminononanoate => 3 H plus + ADP + Phosphate + Dethiobiotin  (cytosol_0)
   Note: PROTEIN_ASSOCIATION:6B07.fsa_assembly.RAST.CDS.3281

1212. Octanoyl acyl carrier protein malonyl CoA C acyltransferasedecarboxylating oxoacyl and enoyl reducing (6B07_Kbase.sbml_R_rxn05325_c0)
   H plus + NADH + 2E Octenoyl acp => NAD + Octanoyl ACP  (cytosol_0)
   Note: PROTEIN_ASSOCIATION:6B07.fsa_assembly.RAST.CDS.1179

1213. Octanoyl acyl carrier protein malonyl acyl carrier protein C acyltransferase decarboxylating (6B07_Kbase.sbml_R_rxn05343_c0)
   Malonyl acyl carrierprotein + Octanoyl ACP => CO2 + ACP + 3 oxodecanoyl acp  (cytosol_0)
   Note: PROTEIN_ASSOCIATION:(6B07.fsa_assembly.RAST.CDS.1086 or (6B07.fsa_assembly.RAST.CDS.3284 or 6B07.fsa_assembly.RAST.CDS.3153))

1214. acetyl CoA acyl carrier protein S acetyltransferase (6B07_Kbase.sbml_R_rxn05349_c0)
   Acetyl CoA + ACP <=> CoA + Acetyl ACP  (cytosol_0)
   Note: PROTEIN_ASSOCIATION:(6B07.fsa_assembly.RAST.CDS.3152 or 6B07.fsa_assembly.RAST.CDS.1085)

1215. Acyl acyl carrier protein malonyl acyl carrier protein C acyltransferase decarboxylating (6B07_Kbase.sbml_R_rxn05347_c0)
   Malonyl acyl carrierprotein + Acetyl ACP => CO2 + ACP + Acetoacetyl ACP  (cytosol_0)
   Note: PROTEIN_ASSOCIATION:(6B07.fsa_assembly.RAST.CDS.1086 or (6B07.fsa_assembly.RAST.CDS.3284 or 6B07.fsa_assembly.RAST.CDS.3153))

1216. 3R 3 Hydroxybutanoyl acyl carrier protein NADP plus oxidoreductase (6B07_Kbase.sbml_R_rxn05339_c0)
   NADP + R 3 Hydroxybutanoyl acyl carrier protein <=> NADPH + Acetoacetyl ACP  (cytosol_0)
   Note: PROTEIN_ASSOCIATION:6B07.fsa_assembly.RAST.CDS.791

1217. acyl acyl carrier protein synthetase n C14 1 (6B07_Kbase.sbml_R_rxn08015_c0)
   ATP + ACP + tetradecenoate => PPi + 2 H plus + AMP + Tetradecenoyl ACP  (cytosol_0)
   Note: PROTEIN_ASSOCIATION:(6B07.fsa_assembly.RAST.CDS.1085 or 6B07.fsa_assembly.RAST.CDS.3152)

1218. S lactaldehyde NAD plus oxidoreductase (6B07_Kbase.sbml_R_rxn01053_c0)
   NAD + H2O + L Lactaldehyde <=> 2 H plus + NADH + L Lactate  (cytosol_0)
   Note: PROTEIN_ASSOCIATION:6B07.fsa_assembly.RAST.CDS.3197

1219. 1 octadec 7 enoyl sn glycerol 3 phosphate O acyltransferase n C18 1 (6B07_Kbase.sbml_R_rxn08089_c0)
   H plus + Octadecenoyl ACP + 1 octadec 11 enoyl sn glycerol 3 phosphate => ACP + 1 2 dioctadec 11 enoyl sn glycerol 3 phosphate  (cytosol_0)
   Note: PROTEIN_ASSOCIATION:(6B07.fsa_assembly.RAST.CDS.2789 or 6B07.fsa_assembly.RAST.CDS.2886)

1220. acyl acyl carrier protein synthetase n C10 0 (6B07_Kbase.sbml_R_rxn08021_c0)
   ATP + ACP + Decanoate => PPi + H plus + AMP + Decanoyl ACP  (cytosol_0)
   Note: PROTEIN_ASSOCIATION:(6B07.fsa_assembly.RAST.CDS.1085 or 6B07.fsa_assembly.RAST.CDS.3152)

1221. 11 methyl trans dodec 2 enoyl ACP NAD plus oxidoreductase A specific (6B07_Kbase.sbml_R_rxn05442_c0)
   H plus + NADH + 11 methyl trans dodec 2 enoyl ACP => NAD + 11 methyl dodecanoyl ACP  (cytosol_0)
   Note: PROTEIN_ASSOCIATION:6B07.fsa_assembly.RAST.CDS.1179

1222. 6 7 Dimethyl 8 1 D ribityllumazine 6 7 dimethyl 8 1 D ribityllumazine 2 3 butanediyltransferase (6B07_Kbase.sbml_R_rxn00048_c0)
   H plus + 2 6 7 Dimethyl 8 1 D ribityllumazine => Riboflavin + 4 1 D Ribitylamino 5 aminouracil  (cytosol_0)
   Note: PROTEIN_ASSOCIATION:6B07.fsa_assembly.RAST.CDS.3080

1223. 5 amino 6 D ribitylaminouracil butanedionetransferase (6B07_Kbase.sbml_R_rxn03080_c0)
   3 4 dihydroxy 2 butanone4 phosphate + 4 1 D Ribitylamino 5 aminouracil => H plus + 2 H2O + Phosphate + 6 7 Dimethyl 8 1 D ribityllumazine  (cytosol_0)
   Note: PROTEIN_ASSOCIATION:6B07.fsa_assembly.RAST.CDS.238

1224. Phosphatidylserine decarboxylase n C16 0 (6B07_Kbase.sbml_R_rxn09200_c0)
   2 H plus + phosphatidylserine dihexadecanoyl => CO2 + phosphatidylethanolamine dihexadecanoyl  (cytosol_0)
   Note: PROTEIN_ASSOCIATION:6B07.fsa_assembly.RAST.CDS.3728

1225. GDP L fucose NADP plus 4 oxidoreductase 3 5 epimerizing (6B07_Kbase.sbml_R_rxn03962_c0)
   NADP + GDP L fucose <=> H plus + NADPH + GDP 4 dehydro D rhamnose  (cytosol_0)
   Note: PROTEIN_ASSOCIATION:6B07.fsa_assembly.RAST.CDS.2581

1226. 2 5 Diamino 6 hydroxy 4 5 phosphoribosylamino pyrimidine 2 aminohydrolase (6B07_Kbase.sbml_R_rxn02475_c0)
   H plus + H2O + 2 5 Diamino 6 5 phosphoribosylamino 4 pyrimidineone => NH3 + 5 Amino 6 5 phosphoribosylaminouracil  (cytosol_0)
   Note: PROTEIN_ASSOCIATION:6B07.fsa_assembly.RAST.CDS.1203

1227. 5 amino 6 5 phosphoribitylaminouracil NADP plus 1 oxidoreductase (6B07_Kbase.sbml_R_rxn02474_c0)
   NADP + 5 Amino 6 5 phosphoribitylaminouracil <=> H plus + NADPH + 5 Amino 6 5 phosphoribosylaminouracil  (cytosol_0)
   Note: PROTEIN_ASSOCIATION:6B07.fsa_assembly.RAST.CDS.1203

1228. ATP 4 amino 2 methyl 5 phosphomethylpyrimidine phosphotransferase (6B07_Kbase.sbml_R_rxn03108_c0)
   H plus + ATP + 4 Amino 5 phosphomethyl 2 methylpyrimidine => ADP + 4 Amino 2 methyl 5 diphosphomethylpyrimidine  (cytosol_0)
   Note: PROTEIN_ASSOCIATION:6B07.fsa_assembly.RAST.CDS.871

1229. 2 methyl 4 amino 5 hydroxymethylpyrimidine diphosphate 4 methyl 5 2 phosphoethyl thiazole 2 methyl 4 aminopyridine 5 methenyltransferase (6B07_Kbase.sbml_R_rxn02305_c0)
   4 Methyl 5 2 phosphoethyl thiazole + 4 Amino 2 methyl 5 diphosphomethylpyrimidine => PPi + Thiamine phosphate  (cytosol_0)
   Note: PROTEIN_ASSOCIATION:(6B07.fsa_assembly.RAST.CDS.873 or 6B07.fsa_assembly.RAST.CDS.1032)

1230. ATP thiamin phosphate phosphotransferase (6B07_Kbase.sbml_R_rxn00438_c0)
   H plus + ATP + Thiamine phosphate => TPP + ADP  (cytosol_0)
   Note: PROTEIN_ASSOCIATION:6B07.fsa_assembly.RAST.CDS.2854

1231. thiamin phosphate synthase (6B07_Kbase.sbml_R_rxn23043_c0)
   2 H plus + 4 Amino 2 methyl 5 diphosphomethylpyrimidine + 2 2R 5Z 2 Carboxy 4 methylthiazol 52H ylideneethyl phosphate => PPi + CO2 + Thiamine phosphate  (cytosol_0)
   Note: PROTEIN_ASSOCIATION:(6B07.fsa_assembly.RAST.CDS.1032 or 6B07.fsa_assembly.RAST.CDS.873)

1232. thiamine phosphate diphosphorylase (6B07_Kbase.sbml_R_rxn23042_c0)
   2 H plus + 4 Amino 2 methyl 5 diphosphomethylpyrimidine + 2 2 Carboxy 4 methylthiazol 5 ylethyl phosphate => PPi + CO2 + Thiamine phosphate  (cytosol_0)
   Note: PROTEIN_ASSOCIATION:(6B07.fsa_assembly.RAST.CDS.873 or 6B07.fsa_assembly.RAST.CDS.1032)

1233. D Glucitol NAD plus 2 oxidoreductase (6B07_Kbase.sbml_R_rxn00634_c0)
   NAD + Sorbitol <=> H plus + NADH + D Fructose  (cytosol_0)
   Note: PROTEIN_ASSOCIATION:6B07.fsa_assembly.RAST.CDS.1605

1234. L Alanine NAD plus oxidoreductase deaminating (6B07_Kbase.sbml_R_rxn00278_c0)
   NAD + H2O + L Alanine <=> H plus + NADH + NH3 + Pyruvate  (cytosol_0)
   Note: PROTEIN_ASSOCIATION:(6B07.fsa_assembly.RAST.CDS.3345 or 6B07.fsa_assembly.RAST.CDS.779)

1235. 4 hydroxy 2 oxoglutarate glyoxylate lyase pyruvate forming (6B07_Kbase.sbml_R_rxn00328_c0)
   4 Hydroxy 2 oxoglutarate <=> Pyruvate + Glyoxalate  (cytosol_0)
   Note: PROTEIN_ASSOCIATION:((6B07.fsa_assembly.RAST.CDS.3591 or 6B07.fsa_assembly.RAST.CDS.557 or 6B07.fsa_assembly.RAST.CDS.1989) and (6B07.fsa_assembly.RAST.CDS.3591 or 6B07.fsa_assembly.RAST.CDS.557 or 6B07.fsa_assembly.RAST.CDS.1989))

1236. 1 Deoxy D xylulose 5 phosphate pyruvate lyase carboxylating (6B07_Kbase.sbml_R_rxn03909_c0)
   H plus + Pyruvate + Glyceraldehyde3 phosphate => CO2 + 1 deoxy D xylulose5 phosphate  (cytosol_0)
   Note: PROTEIN_ASSOCIATION:6B07.fsa_assembly.RAST.CDS.2753

1237. pyridoxine 5 phosphate synthase (6B07_Kbase.sbml_R_rxn04070_c0)
   1 deoxy D xylulose5 phosphate + 3 Amino 2 oxopropyl phosphate => H plus + 2 H2O + Phosphate + Pyridoxine phosphate  (cytosol_0)
   Note: PROTEIN_ASSOCIATION:6B07.fsa_assembly.RAST.CDS.2319

1238. N Ribosylnicotinamide orthophosphate ribosyltransferase (6B07_Kbase.sbml_R_rxn01646_c0)
   Phosphate + N Ribosylnicotinamide <=> H plus + Ribose 1 phosphate + Nicotinamide  (cytosol_0)
   Note: PROTEIN_ASSOCIATION:(6B07.fsa_assembly.RAST.CDS.3470 or 6B07.fsa_assembly.RAST.CDS.1098)

1239. ATP cobinamide Cobeta adenosyltransferase (6B07_Kbase.sbml_R_rxn05029_c0)
   H plus + ATP + Cobinamide => Triphosphate + Adenosyl cobinamide  (cytosol_0)
   Note: PROTEIN_ASSOCIATION:6B07.fsa_assembly.RAST.CDS.1785

1240. 2 amino 4 hydroxy 6 erythro 1 2 3 trihydroxypropyl dihydropteridine triphosphate lyase (6B07_Kbase.sbml_R_rxn02986_c0)
   7 8 Dihydroneopterin 3 triphosphate <=> Triphosphate + 6 Pyruvoyltetrahydropterin  (cytosol_0)
   Note: PROTEIN_ASSOCIATION:6B07.fsa_assembly.RAST.CDS.3794

1241. adenylate kinase Inorganic triphosphate (6B07_Kbase.sbml_R_rxn10052_c0)
   AMP + Triphosphate <=> PPi + ADP  (cytosol_0)
   Note: PROTEIN_ASSOCIATION:6B07.fsa_assembly.RAST.CDS.2298

1242. polyphosphate kinase (6B07_Kbase.sbml_R_rxn00104_c0)
   PPi + H plus + ATP <=> ADP + Triphosphate  (cytosol_0)
   Note: PROTEIN_ASSOCIATION:(6B07.fsa_assembly.RAST.CDS.3909 or 6B07.fsa_assembly.RAST.CDS.1099)

1243. rxn42230 (6B07_Kbase.sbml_R_rxn42230_c0)
   2 ATP + Reduced Flavoproteins + 2 CbiII <=> 3 H plus + 2 Triphosphate + 2 Adenosyl cobinamide + Oxidized Flavoproteins  (cytosol_0)
   Note: PROTEIN_ASSOCIATION:6B07.fsa_assembly.RAST.CDS.1785

1244. Coproporphyrinogen oxygen oxidoreductasedecarboxylating (6B07_Kbase.sbml_R_rxn02303_c0)
   2 H plus + O2 + CoproporphyrinogenIII => 2 CO2 + 2 H2O + ProtoporphyrinogenIX  (cytosol_0)
   Note: PROTEIN_ASSOCIATION:6B07.fsa_assembly.RAST.CDS.2821

1245. beta D Glucose NADP plus 1 oxoreductase (6B07_Kbase.sbml_R_rxn01109_c0)
   NADP + beta D Glucose <=> H plus + NADPH + Gluconolactone  (cytosol_0)
   Note: PROTEIN_ASSOCIATION:6B07.fsa_assembly.RAST.CDS.2020

1246. R02750 (6B07_Kbase.sbml_R_rxn01987_c0)
   H plus + ADP + deoxyribose 5 phosphate <=> ATP + Thyminose  (cytosol_0)
   Note: PROTEIN_ASSOCIATION:6B07.fsa_assembly.RAST.CDS.3149

1247. 4 5 Dihydro 4 oxo 5 imidazolepropanoate hydro lyase (6B07_Kbase.sbml_R_rxn02085_c0)
   H plus + 4 Imidazolone 5 propanoate <=> H2O + Urocanate  (cytosol_0)
   Note: PROTEIN_ASSOCIATION:6B07.fsa_assembly.RAST.CDS.2502

1248. sulphite reductase (6B07_Kbase.sbml_R_rxn05902_c0)
   3 H2O + H2S + 3 Oxidizedferredoxin <=> 6 H plus + Sulfite + 3 Reducedferredoxin  (cytosol_0)
   Note: PROTEIN_ASSOCIATION:6B07.fsa_assembly.RAST.CDS.71

1249. 5 6 7 8 tetrahydrobiopterin NADP plus oxidoreductase (6B07_Kbase.sbml_R_rxn01314_c0)
   H plus + NADPH + Dihydrobiopterin <=> NADP + Tetrahydrobiopterin  (cytosol_0)
   Note: PROTEIN_ASSOCIATION:(6B07.fsa_assembly.RAST.CDS.3830 or 6B07.fsa_assembly.RAST.CDS.967 or 6B07.fsa_assembly.RAST.CDS.987 or 6B07.fsa_assembly.RAST.CDS.3761)

1250. L phenylalanine tetrahydrobiopterin oxygen oxidoreductase4 hydroxylating (6B07_Kbase.sbml_R_rxn04989_c0)
   L Phenylalanine + O2 + Tetrahydrobiopterin => L Tyrosine + 4a Hydroxytetrahydrobiopterin  (cytosol_0)
   Note: PROTEIN_ASSOCIATION:6B07.fsa_assembly.RAST.CDS.3638

1251. rxn42709 (6B07_Kbase.sbml_R_rxn42709_c0)
   NADPH + S Adenosyl L methionine + L Tyrosine <=> NADP + L Methionine + 5 Deoxyadenosine + Iminoglycine + p Cresol  (cytosol_0)
   Note: PROTEIN_ASSOCIATION:6B07.fsa_assembly.RAST.CDS.1030

1252. L methionine oxidized thioredoxin S oxidoreductase (6B07_Kbase.sbml_R_rxn06077_c0)
   H2O + trdox + L Methionine <=> trdrd + L Methionine S oxide  (cytosol_0)
   Note: PROTEIN_ASSOCIATION:(6B07.fsa_assembly.RAST.CDS.1799 or 6B07.fsa_assembly.RAST.CDS.3492 or 6B07.fsa_assembly.RAST.CDS.1422)

1253. O acetyl L homoserine acetate lyase L homocysteine forming (6B07_Kbase.sbml_R_rxn06078_c0)
   H2S2O3 + trdrd + O Acetyl L homoserine => H plus + Homocysteine + Acetate + Sulfite + trdox  (cytosol_0)
   Note: PROTEIN_ASSOCIATION:(6B07.fsa_assembly.RAST.CDS.521 or 6B07.fsa_assembly.RAST.CDS.64 or 6B07.fsa_assembly.RAST.CDS.61)

1254. 10 methyl trans dodec 2 enoyl ACP NAD plus oxidoreductase A specific (6B07_Kbase.sbml_R_rxn05436_c0)
   H plus + NADH + 10 methyl trans dodec 2 enoyl ACP => NAD + 10 methyl dodecanoyl ACP  (cytosol_0)
   Note: PROTEIN_ASSOCIATION:6B07.fsa_assembly.RAST.CDS.1179

1255. glycine lipoylprotein oxidoreductase decarboxylating and acceptor aminomethylating (6B07_Kbase.sbml_R_rxn06377_c0)
   H plus + Glycine + Lipoylprotein => CO2 + S Aminomethyldihydrolipoylprotein  (cytosol_0)
   Note: PROTEIN_ASSOCIATION:6B07.fsa_assembly.RAST.CDS.2308

1256. S aminomethyldihydrolipoylprotein 6S tetrahydrofolate aminomethyltransferase ammonia forming (6B07_Kbase.sbml_R_rxn06600_c0)
   Tetrahydrofolate + S Aminomethyldihydrolipoylprotein => NH3 + 5 10 Methylenetetrahydrofolate + Dihydrolipolprotein  (cytosol_0)
   Note: PROTEIN_ASSOCIATION:(6B07.fsa_assembly.RAST.CDS.1673 and 6B07.fsa_assembly.RAST.CDS.2368)

1257. 5 10 Methylenetetrahydrofolate 3 methyl 2 oxobutanoate hydroxymethyltransferase (6B07_Kbase.sbml_R_rxn00912_c0)
   H2O + 3 Methyl 2 oxobutanoate + 5 10 Methylenetetrahydrofolate <=> Tetrahydrofolate + 2 Dehydropantoate  (cytosol_0)
   Note: PROTEIN_ASSOCIATION:6B07.fsa_assembly.RAST.CDS.1135

1258. 10 Formyltetrahydrofolate 5 phosphoribosyl 5 amino 4 imidazolecarboxamide formyltransferase (6B07_Kbase.sbml_R_rxn03137_c0)
   10 Formyltetrahydrofolate + AICAR <=> Tetrahydrofolate + FAICAR  (cytosol_0)
   Note: PROTEIN_ASSOCIATION:6B07.fsa_assembly.RAST.CDS.3500

1259. 5 Methyltetrahydrofolate L homocysteine S methyltransferase (6B07_Kbase.sbml_R_rxn00693_c0)
   5 Methyltetrahydrofolate + Homocysteine <=> Tetrahydrofolate + L Methionine  (cytosol_0)
   Note: PROTEIN_ASSOCIATION:(6B07.fsa_assembly.RAST.CDS.76 or 6B07.fsa_assembly.RAST.CDS.74)

1260. RXN0 6974c (6B07_Kbase.sbml_R_rxn12635_c0)
   H2O + Gly Met <=> Glycine + L Methionine  (cytosol_0)
   Note: PROTEIN_ASSOCIATION:((6B07.fsa_assembly.RAST.CDS.475 or 6B07.fsa_assembly.RAST.CDS.3671) or 6B07.fsa_assembly.RAST.CDS.254 or 6B07.fsa_assembly.RAST.CDS.1857)

1261. methionyl aminopeptidase (6B07_Kbase.sbml_R_rxn12645_c0)
   H2O + gly asn L <=> Glycine + L Asparagine  (cytosol_0)
   Note: PROTEIN_ASSOCIATION:((6B07.fsa_assembly.RAST.CDS.3671 or 6B07.fsa_assembly.RAST.CDS.475) or 6B07.fsa_assembly.RAST.CDS.254 or 6B07.fsa_assembly.RAST.CDS.1857)

1262. Acetyl CoA glycine C acetyltransferase (6B07_Kbase.sbml_R_rxn00274_c0)
   Acetyl CoA + Glycine => CoA + L 2 Amino acetoacetate  (cytosol_0)
   Note: PROTEIN_ASSOCIATION:(6B07.fsa_assembly.RAST.CDS.3145 or 6B07.fsa_assembly.RAST.CDS.434)

1263. L Asparagine amidohydrolase (6B07_Kbase.sbml_R_rxn00342_c0)
   H2O + L Asparagine => L Aspartate + NH3  (cytosol_0)
   Note: PROTEIN_ASSOCIATION:6B07.fsa_assembly.RAST.CDS.2431

1264. ATP L aspartate 4 phosphotransferase (6B07_Kbase.sbml_R_rxn00337_c0)
   ATP + L Aspartate <=> ADP + 4 Phospho L aspartate  (cytosol_0)
   Note: PROTEIN_ASSOCIATION:(6B07.fsa_assembly.RAST.CDS.1670 or 6B07.fsa_assembly.RAST.CDS.62 or 6B07.fsa_assembly.RAST.CDS.2615)

1265. IMP L aspartate ligase GDP forming (6B07_Kbase.sbml_R_rxn00838_c0)
   IMP + L Aspartate + GTP => 2 H plus + Phosphate + GDP + Adenylosuccinate  (cytosol_0)
   Note: PROTEIN_ASSOCIATION:6B07.fsa_assembly.RAST.CDS.210

1266. isotetradecanoyl phosphatidylserine decarboxylase (6B07_Kbase.sbml_R_rxn10234_c0)
   2 H plus + Diisotetradecanoylphosphatidylserine => CO2 + Diisotetradecanoylphosphatidylethanolamine  (cytosol_0)
   Note: PROTEIN_ASSOCIATION:6B07.fsa_assembly.RAST.CDS.3728

1267. R01652 (6B07_Kbase.sbml_R_rxn01208_c0)
   H plus + 2 isopropyl 3 oxosuccinate => CO2 + 4MOP  (cytosol_0)
   Note: PROTEIN_ASSOCIATION:Unknown

1268. Deoxycytidine aminohydrolase (6B07_Kbase.sbml_R_rxn01800_c0)
   H plus + H2O + Deoxycytidine => NH3 + Deoxyuridine  (cytosol_0)
   Note: PROTEIN_ASSOCIATION:6B07.fsa_assembly.RAST.CDS.21

1269. deoxyuridine orthophosphate 2 deoxy D ribosyltransferase (6B07_Kbase.sbml_R_rxn01799_c0)
   Phosphate + Deoxyuridine <=> Uracil + deoxyribose 1 phosphate  (cytosol_0)
   Note: PROTEIN_ASSOCIATION:(6B07.fsa_assembly.RAST.CDS.1098 or 6B07.fsa_assembly.RAST.CDS.3470)

1270. UMP diphosphate phospho alpha D ribosyltransferase (6B07_Kbase.sbml_R_rxn00711_c0)
   PRPP + Uracil => PPi + H plus + UMP  (cytosol_0)
   Note: PROTEIN_ASSOCIATION:(6B07.fsa_assembly.RAST.CDS.3903 and 6B07.fsa_assembly.RAST.CDS.1499)

1271. L histidine carboxy lyase histamine forming (6B07_Kbase.sbml_R_rxn00866_c0)
   H plus + L Histidine => CO2 + Histamine  (cytosol_0)
   Note: PROTEIN_ASSOCIATION:6B07.fsa_assembly.RAST.CDS.2290

1272. 9 methyl trans dec 2 enoyl ACP NAD plus oxidoreductase A specific (6B07_Kbase.sbml_R_rxn05441_c0)
   H plus + NADH + 9 methyl trans dec 2 enoyl ACP => NAD + 9 methyl decanoyl ACP  (cytosol_0)
   Note: PROTEIN_ASSOCIATION:6B07.fsa_assembly.RAST.CDS.1179

1273. Glycerophosphodiester phosphodiesterase Glycerophosphoserine (6B07_Kbase.sbml_R_rxn08668_c0)
   H2O + Glycerophosphoserine <=> H plus + L Serine + Glycerol 3 phosphate  (cytosol_0)
   Note: PROTEIN_ASSOCIATION:6B07.fsa_assembly.RAST.CDS.3425

1274. isohexadecanoyl CDPdiacylglycerol serine O phosphatidyltransferase (6B07_Kbase.sbml_R_rxn10231_c0)
   L Serine + CDP 1 2 diisohexadecanoylglycerol => 2 H plus + CMP + Diisohexadecanoylphosphatidylserine  (cytosol_0)
   Note: PROTEIN_ASSOCIATION:6B07.fsa_assembly.RAST.CDS.1776

1275. ATP dAMP phosphotransferase (6B07_Kbase.sbml_R_rxn01127_c0)
   H plus + ATP + dAMP <=> ADP + dADP  (cytosol_0)
   Note: PROTEIN_ASSOCIATION:6B07.fsa_assembly.RAST.CDS.2298

1276. ATP dADP phosphotransferase (6B07_Kbase.sbml_R_rxn00839_c0)
   ATP + dADP <=> ADP + dATP  (cytosol_0)
   Note: PROTEIN_ASSOCIATION:6B07.fsa_assembly.RAST.CDS.233

1277. glycerol 3 phosphate acyltransferase C14 1 (6B07_Kbase.sbml_R_rxn08548_c0)
   2 H plus + Glycerol 3 phosphate + Tetradecenoyl ACP => ACP + 1 tetradec 7 enoyl sn glycerol 3 phosphate  (cytosol_0)
   Note: PROTEIN_ASSOCIATION:(6B07.fsa_assembly.RAST.CDS.1085 or 6B07.fsa_assembly.RAST.CDS.3152)

1278. 3 oxo glutaryl acp methyl ester synthase (6B07_Kbase.sbml_R_rxn47768_c0)
   Malonyl acyl carrierprotein + Malonyl acp methyl ester <=> CO2 + ACP + 3 Ketoglutaryl ACP methyl ester  (cytosol_0)
   Note: PROTEIN_ASSOCIATION:(6B07.fsa_assembly.RAST.CDS.1086 or (6B07.fsa_assembly.RAST.CDS.3153 or 6B07.fsa_assembly.RAST.CDS.3284))

1279. octanoyl GcvH transferase (6B07_Kbase.sbml_R_rxn23336_c0)
   Octanoyl ACP + Gcv H <=> H plus + ACP + Octanoylated Gcv H  (cytosol_0)
   Note: PROTEIN_ASSOCIATION:6B07.fsa_assembly.RAST.CDS.3657

1280. 4 methyl trans pent 2 enoyl ACP NAD plus oxidoreductase A specific (6B07_Kbase.sbml_R_rxn05445_c0)
   H plus + NADH + 4 methyl trans pent 2 enoyl ACP => NAD + 4 methyl pentanoyl ACP  (cytosol_0)
   Note: PROTEIN_ASSOCIATION:6B07.fsa_assembly.RAST.CDS.1179

1281. UDP N acetyl D glucosamine NAD plus 6 oxidoreductase (6B07_Kbase.sbml_R_rxn00298_c0)
   UDP N acetylglucosamine + 2 NAD + H2O <=> 3 H plus + 2 NADH + UDP N acetyl D glucosaminouronate  (cytosol_0)
   Note: PROTEIN_ASSOCIATION:6B07.fsa_assembly.RAST.CDS.312

1282. 12 methyl trans tridec 2 enoyl ACP NAD plus oxidoreductase A specific (6B07_Kbase.sbml_R_rxn05449_c0)
   H plus + NADH + 12 methyl trans tridec 2 enoyl ACP => NAD + 12 methyl tridecanoyl ACP  (cytosol_0)
   Note: PROTEIN_ASSOCIATION:6B07.fsa_assembly.RAST.CDS.1179

1283. D Mannonate NAD plus 5 oxidoreductase (6B07_Kbase.sbml_R_rxn01775_c0)
   NAD + D Mannonate <=> H plus + NADH + D Fructuronate  (cytosol_0)
   Note: PROTEIN_ASSOCIATION:(6B07.fsa_assembly.RAST.CDS.2012 or 6B07.fsa_assembly.RAST.CDS.2015)

1284. IMP NAD plus oxidoreductase (6B07_Kbase.sbml_R_rxn00834_c0)
   IMP + NAD + H2O <=> H plus + NADH + XMP  (cytosol_0)
   Note: PROTEIN_ASSOCIATION:6B07.fsa_assembly.RAST.CDS.1858

1285. ATP R 5 phosphomevalonate phosphotransferase (6B07_Kbase.sbml_R_rxn02322_c0)
   H plus + ATP + 5 phosphomevalonate => ADP + 5 diphosphomevalonate  (cytosol_0)
   Note: PROTEIN_ASSOCIATION:6B07.fsa_assembly.RAST.CDS.3430

1286. ATP R 5 diphosphomevalonate carboxy lyase adding ATP isopentenyl diphosphate forming (6B07_Kbase.sbml_R_rxn00829_c0)
   ATP + 5 diphosphomevalonate => ADP + CO2 + Phosphate + Isopentenyldiphosphate  (cytosol_0)
   Note: PROTEIN_ASSOCIATION:6B07.fsa_assembly.RAST.CDS.3429

1287. trans trans Farnesyl diphosphate isopentenyl diphosphate farnesyltranstransferase (6B07_Kbase.sbml_R_rxn01486_c0)
   Isopentenyldiphosphate + Farnesyldiphosphate => PPi + H plus + Geranylgeranyl diphosphate  (cytosol_0)
   Note: PROTEIN_ASSOCIATION:6B07.fsa_assembly.RAST.CDS.2732

1288. dGTP cytidine 5 phosphotransferase (6B07_Kbase.sbml_R_rxn01510_c0)
   Cytidine + dGTP <=> H plus + CMP + dGDP  (cytosol_0)
   Note: PROTEIN_ASSOCIATION:6B07.fsa_assembly.RAST.CDS.252

1289. 3 Phospho D glycerate NAD plus 2 oxidoreductase (6B07_Kbase.sbml_R_rxn01101_c0)
   NAD + 3 Phosphoglycerate <=> H plus + NADH + 3 Phosphonooxypyruvate  (cytosol_0)
   Note: PROTEIN_ASSOCIATION:(6B07.fsa_assembly.RAST.CDS.855 or 6B07.fsa_assembly.RAST.CDS.2651 or 6B07.fsa_assembly.RAST.CDS.1244 or 6B07.fsa_assembly.RAST.CDS.2608 or 6B07.fsa_assembly.RAST.CDS.751)

1290. anteisoheptadecanoyl phosphatidylserine decarboxylase (6B07_Kbase.sbml_R_rxn10233_c0)
   2 H plus + Dianteisoheptadecanoylphosphatidylserine => CO2 + Dianteisoheptadecanoylphosphatidylethanolamine  (cytosol_0)
   Note: PROTEIN_ASSOCIATION:6B07.fsa_assembly.RAST.CDS.3728

1291. CMP 3 deoxy D manno oct 2 ulosonate KDO lipid IVA 3 deoxy D manno oct 2 ulosonate transferase (6B07_Kbase.sbml_R_rxn03439_c0)
   CMP KDO + KDO lipid IVA <=> H plus + CMP + kdo2 lipid iva  (cytosol_0)
   Note: PROTEIN_ASSOCIATION:6B07.fsa_assembly.RAST.CDS.2442

1292. L aspartate 1 carboxy lyase beta alanine forming (6B07_Kbase.sbml_R_rxn00346_c0)
   H plus + L Aspartate => CO2 + beta Alanine  (cytosol_0)
   Note: PROTEIN_ASSOCIATION:6B07.fsa_assembly.RAST.CDS.3263

1293. 3 aminopropanal NAD plus oxidoreductase (6B07_Kbase.sbml_R_rxn00653_c0)
   2 H plus + NADH + beta Alanine <=> NAD + H2O + 3 Aminopropanal  (cytosol_0)
   Note: PROTEIN_ASSOCIATION:6B07.fsa_assembly.RAST.CDS.2057

1294. Pantoate beta alanine ligase AMP forming (6B07_Kbase.sbml_R_rxn01791_c0)
   ATP + beta Alanine + Pantoate => PPi + 2 H plus + AMP + PAN  (cytosol_0)
   Note: PROTEIN_ASSOCIATION:6B07.fsa_assembly.RAST.CDS.3264

1295. Hexadecanoyl acyl carrier protein malonyl CoA C acyltransferasedecarboxylating oxoacyl and enoyl reducing (6B07_Kbase.sbml_R_rxn05328_c0)
   H plus + NADH + 2E Hexadecenoyl acp => NAD + hexadecanoyl acp  (cytosol_0)
   Note: PROTEIN_ASSOCIATION:6B07.fsa_assembly.RAST.CDS.1179

1296. 3 Oxooctodecanoyl ACP malonyl acyl carrier protein C acyltransferase decarboxylating (6B07_Kbase.sbml_R_rxn05460_c0)
   Malonyl acyl carrierprotein + hexadecanoyl acp => CO2 + ACP + 3 Oxooctodecanoyl ACP  (cytosol_0)
   Note: PROTEIN_ASSOCIATION:(6B07.fsa_assembly.RAST.CDS.1086 or (6B07.fsa_assembly.RAST.CDS.3284 or 6B07.fsa_assembly.RAST.CDS.3153))